AGORA2 Leuconostoc gelidum subsp gasicomitatum C122c: Starch and sucrose metabolism
Organism: Leuconostoc gelidum subsp gasicomitatum C122c
15 reactions and 10 genes.
Reactions are grouped by the subsystem they have in other AGORA2 strains.

- cellobiose + H2O → 2 D-glucose in the cytoplasm. 1,4-beta-D-Glucan glucohydrolase (EC 3.2.1.21), encoded by C122C_RS06730.
- H2O + alpha-Methyl-D-glucoside ⇌ D-glucose + methanol in the cytoplasm. beta-glucosidase (methyl-alpha-D-glucoside) (EC 3.2.1.21), encoded by C122C_RS06730.
- H2O + beta-Methylglucoside ⇌ D-glucose + methanol in the cytoplasm. beta-glucosidase (EC 3.2.1.21), encoded by C122C_RS06730.
- Maltose + phosphate ⇌ beta D-Glucose 1-phosphate + D-glucose in the cytoplasm. Maltose phosphorylase (EC 2.4.1.8), encoded by C122C_RS02240 and C122C_RS02240.
- phosphate + Trehalose ⇌ beta D-Glucose 1-phosphate + D-glucose in the cytoplasm. alpha,alpha-Trehalose:orthophosphate beta-D-glucosyltransferase (EC 2.4.1.64), encoded by C122C_RS02240 and C122C_RS02240.
- Dextrin + 5 H2O → 6 D-glucose in the cytoplasm. Maltodextrin glucosidase (dextrin) (EC 3.2.1.20), encoded by C122C_RS02265 or C122C_RS02720 or C122C_RS02255 or C122C_RS02075.
- H2O + Sucrose 6-phosphate → D-Fructose + D-Glucose 6-phosphate in the cytoplasm. beta-fructofuranosidase (EC 3.2.1.26), encoded by C122C_RS01175 or C122C_RS06565.
- phosphate + alpha,alpha-Trehalose 6-phosphate ⇌ D-Glucose 1-phosphate + D-Glucose 6-phosphate in the cytoplasm. trehalose 6-phosphate:phosphate b-D-glucosyltransferase (EC 2.4.1.216), encoded by C122C_RS08210.
- H2O + Isomaltose, Brachiose → 2 D-glucose in the cytoplasm. Isomaltose 6-alpha-D-glucanohydrolase (EC 3.2.1.10), encoded by C122C_RS02255 or C122C_RS02075 or C122C_RS02265 or C122C_RS02720.
- H2O + maltoheptaose → D-glucose + Maltohexaose in the cytoplasm. Maltodextrin glucosidase (maltoheptaose) (EC 3.2.1.1), encoded by C122C_RS02075 or C122C_RS02255 or C122C_RS02265 or C122C_RS02720.
- H2O + Maltohexaose → D-glucose + maltopentaose in the cytoplasm. Maltodextrin glucosidase (maltohexaose) (EC 3.2.1.1), encoded by C122C_RS02720 or C122C_RS02265 or C122C_RS02255 or C122C_RS02075.
- H2O + maltopentaose → D-glucose + Maltotetraose in the cytoplasm. Maltodextrin glucosidase (maltopentaose) (EC 3.2.1.1), encoded by C122C_RS02265 or C122C_RS02720 or C122C_RS02255 or C122C_RS02075.
- H2O + Maltotetraose → D-glucose + maltotriose in the cytoplasm. Maltodextrin glucosidase (maltotetraose) (EC 3.2.1.1), encoded by C122C_RS02255 or C122C_RS02075 or C122C_RS02265 or C122C_RS02720.
- H2O + maltotriose → D-glucose + Maltose in the cytoplasm. Maltodextrin Glucosidase (Maltotriose) (EC 3.2.1.20), encoded by C122C_RS02265 or C122C_RS02720 or C122C_RS02075 or C122C_RS02255.
- H2O + Maltose → 2 D-glucose in the cytoplasm. Alpha-Glucosidase (EC 3.2.1.20), encoded by C122C_RS02075 or C122C_RS02255 or C122C_RS02265 or C122C_RS02720 or C122C_RS02195.

Genes: C122C_RS06730, C122C_RS02265, C122C_RS02720, C122C_RS02255, C122C_RS02075, C122C_RS01175, C122C_RS06565, C122C_RS02195, C122C_RS02240, C122C_RS08210